One subsystem of Lactobacillus paracasei subsp. paracasei Lpp223 (Tjmoutinho/Lactobacillus), a genome-scale metabolic model of Lacticaseibacillus paracasei subsp. paracasei Lpp223: 3 reactions and 4 genes.
The model file names no subsystems; reactions are grouped by the subsystem or pathway that their identifiers have in BiGG, VMH, KEGG or MetaCyc, so a group may be only a fragment of its pathway.

reaction | equation | compartment | EC | gene rule | PMID
N-Acetyl-beta-alanine amidohydrolase | H2O + N-Acetyl-beta-alanine ⇌ Acetate + beta-Alanine | cytosol | 3.5.1.21 | 1256224_._3_._peg_._2499 or 1256224_._3_._peg_._86 | -
3-aminopropanal:NAD+ oxidoreductase | NADH + 2 H+ + beta-Alanine ⇌ H2O + NAD + 3-Aminopropanal | cytosol | 1.2.1.-, 1.2.1.19, 1.2.1.3 | 1256224_._3_._peg_._2766 | -
beta-alanyl-CoA ammonia-lyase (acryloyl-CoA-forming) | beta-Alanyl-CoA ⇌ NH3 + Acrylyl-CoA | cytosol | 4.3.1.6 | 1256224_._3_._peg_._522 | -

Genes: 1256224_._3_._peg_._2499, 1256224_._3_._peg_._86, 1256224_._3_._peg_._522, 1256224_._3_._peg_._2766

Subsystem: beta-Alanine metabolism